Path2Models BMID000000142110: Polyketide sugar unit biosynthesis
Organism: Aggregatibacter actinomycetemcomitans D7S-1
1 reaction and 1 gene.
The model assigns no subsystems; reactions are grouped by the KEGG pathway of their KEGG reaction, so a group may be only a fragment of its pathway. Arrows are two-way because the pipeline did not curate directions.

- H2O + dTDP-4-dehydro-6-deoxy-alpha-D-glucose <-> dTDP-alpha-D-glucose in the intracellular. dTDPglucose 4,6-hydro-lyase (EC 4.2.1.46), encoded by D7S_02203.